Path2Models BMID000000142347: Ether lipid metabolism
Organism: Aequorivita sublithincola (strain DSM 14238 / LMG 21431 / ACAM 643 / 9-3)
4 reactions and 1 gene.
The model assigns no subsystems; reactions are grouped by the KEGG pathway of their KEGG reaction, so a group may be only a fragment of its pathway. Arrows are two-way because the pipeline did not curate directions.

reaction | equation | compartment | EC | gene rule | PMID
Plasmanylcholine 2-acylhydrolase | 1-alkyl-sn-glycero-3-phosphocholine + fatty acid anion ⇌ 2-acyl-1-alkyl-sn-glycero-3-phosphocholine + H2O | intracellular | 3.1.1.4 | Aeqsu_1958 | -
Acyl-CoA:1-alkyl-sn-glycero-3-phosphocholine O-acyltransferase | 1-alkyl-sn-glycero-3-phosphocholine + acyl-CoA ⇌ CoA + 2-acyl-1-alkyl-sn-glycero-3-phosphocholine | intracellular | 2.3.1.23, 2.3.1.63 | Aeqsu_1958 | -
Plasmenylethanolamine 2-acylhydrolase | 1-(alk-1-enyl)-sn-glycero-3-phosphoethanolamine + fatty acid anion ⇌ 1-(alk-1-enyl)-2-acyl-sn-glycero-3-phosphoethanolamine + H2O | intracellular | 3.1.1.4 | Aeqsu_1958 | -
Acyl-CoA:1-alkenylglycerophosphoethanolamine O-acyltransferase | CoA + 1-(alk-1-enyl)-2-acyl-sn-glycero-3-phosphoethanolamine ⇌ acyl-CoA + 1-(alk-1-enyl)-sn-glycero-3-phosphoethanolamine | intracellular | 2.3.1.121 | Aeqsu_1958 | -